Pathway: beta-Lactam resistance - Campylobacter coli FB1
KEGG pathway ccof01501
Organism: Campylobacter coli FB1 (Prokaryotes > Bacteria > Campylobacterota > Campylobacter)
Projected from a reference pathway through KEGG orthologs, so not all of it need apply to this organism.
Class: Human Diseases > Drug resistance: antimicrobial

## Interactions and regulation (reference wiring, genes placed by orthology)
  beta-Lactam antibiotics inhibits pbpF_2, spoVD, penA and the complex of bepE/mdtC + mdtE/czcB + ttgC/VC76_05015 [tolC].

## Genes
  mdtE (VC76_01930): Multidrug resistance protein MdtE precursor [K03585]
  czcB (VC76_05020): Cobalt-zinc-cadmium resistance protein CzcB [K03585]
  bepE (VC76_01925): Efflux pump membrane transporter BepE [K18138]
  mdtC (VC76_05025): Multidrug resistance protein MdtC [K18138]
  ttgC (VC76_01920): Toluene efflux pump outer membrane protein TtgC precursor [K18139]
  VC76_05015: Outer membrane efflux protein [K12340]
  pbpF_2 (VC76_02670): Penicillin-binding protein 1F [K05366; EC 2.4.99.28, 3.4.16.4]
  spoVD (VC76_03275): Stage V sporulation protein [K05515; EC 3.4.16.4]
  penA (VC76_02740): Penicillin-binding protein 2 [K03587; EC 3.4.16.4]
